# Cardiolipin Biosynthesis CL(a-15:0/i-17:0/i-24:0/i-24:0) (PW472979)

Organism: Homo sapiens
Category: Metabolic

## Summary
Cardiolipin (CL) is an important component of the inner mitochondrial membrane where it constitutes about 20% of the total lipid composition. It is essential for the optimal function of numerous enzymes that are involved in mitochondrial energy metabolism (Wikipedia). Cardiolipin biosynthesis occurs mainly in the mitochondria, but there also exists an alternative synthesis route for CDP-diacylglycerol that takes place in the endoplasmic reticulum. This second route may supplement this pathway. All membrane-localized enzymes are coloured dark green in the image. First, dihydroxyacetone phosphate (or glycerone phosphate) from glycolysis is used by the cytosolic enzyme glycerol-3-phosphate dehydrogenase [NAD(+)] to synthesize sn-glycerol 3-phosphate. Second, the mitochondrial outer membrane enzyme glycerol-3-phosphate acyltransferase esterifies an acyl-group to the sn-1 position of sn-glycerol 3-phosphate to form 1-acyl-sn-glycerol 3-phosphate (lysophosphatidic acid or LPA). Third, the enzyme 1-acyl-sn-glycerol-3-phosphate acyltransferase converts LPA into phosphatidic acid (PA or 1,2-diacyl-sn-glycerol 3-phosphate) by esterifying an acyl-group to the sn-2 position of the glycerol backbone. PA is then transferred to the inner mitochondrial membrane to continue cardiolipin synthesis. Fourth, magnesium-dependent phosphatidate cytidylyltransferase catalyzes the conversion of PA into CDP-diacylglycerol. Fifth, CDP-diacylglycerol--glycerol-3-phosphate 3-phosphatidyltransferase synthesizes phosphatidylglycerophosphate (PGP). Sixth, phosphatidylglycerophosphatase and protein-tyrosine phosphatase dephosphorylates PGP to form phosphatidylglycerol (PG). Last, cardiolipin synthase catalyzes the synthesis of cardiolipin by transferring a phosphatidyl group from a second CDP-diacylglycerol to PG. It requires a divalent metal cation cofactor.

## Reactions among these elements
1. Dihydroxyacetone phosphate + NADH => Glycerol 3-phosphate + NAD; catalysed by Glycerol-3-phosphate dehydrogenase [NAD(+)], cytoplasmic (GPD1)

## Proteins
Glycerol-3-phosphate dehydrogenase [NAD(+)], cytoplasmic (GPD1, P21695); 1-Acyl-sn-glycerol-3-phosphate acyltransferase epsilon (AGPAT5, Q9NUQ2); Phosphatidate cytidylyltransferase 2 (CDS2, O95674); CDP-diacylglycerol--glycerol-3-phosphate 3-phosphatidyltransferase, mitochondrial (PGS1, Q32NB8); Phosphatidylglycerophosphatase and protein-tyrosine phosphatase 1 (PTPMT1, Q8WUK0); Cardiolipin synthase (CRLS1, Q9UJA2); Glycerol-3-phosphate acyltransferase

## Genes in the diagram
GPAM

## Metabolites
Anteisopentadecanoyl-CoA; CDP-DG(a-15:0/i-17:0); CDP-DG(i-24:0/i-24:0); Coenzyme A; Cytidine monophosphate; Cytidine triphosphate; Dihydroxyacetone phosphate; Glycerol 3-phosphate; Hydrogen Ion; Isoheptadecanoyl-CoA; NAD; NADH; PG(16:0/16:0); Phosphate; Pyrophosphate; Water

## References
PMID 16678169, PMID 21173190, PMID 22409430, PMID 16460752